Biosynthesis of cofactors - Mesorhizobium sp. PAMC28654
KEGG pathway mesi01240
Organism: Mesorhizobium sp. PAMC28654 (Prokaryotes > Bacteria > Alphaproteobacteria > Mesorhizobium)
Genes are placed on KEGG's reference pathway by orthology. The organism may not use every step.
Only part of this genome's gene assignments is listed here.
Class: Pathway map

Adenine ribonucleotide biosynthesis, IMP => ADP,ATP (module M00049, complete in this genome):
(1) IMP => N6-(1,2-Dicarboxyethyl)-AMP. Reaction R01135.
(2) N6-(1,2-Dicarboxyethyl)-AMP => AMP. N6-(1,2-Dicarboxyethyl)-AMP <=> Fumarate + AMP (R01083, EC 4.3.2.2). Catalysed by adenylosuccinate lyase: purB (LGH82_07270).
(3) AMP => ADP. Reaction R00127 or R00333.
(4) ADP => ATP. ATP + NDP <=> ADP + Nucleoside triphosphate (R00331, EC 2.7.4.6). Catalysed by nucleoside-diphosphate kinase: ndk (LGH82_09290).

Heme biosynthesis, plants and bacteria, glutamate => heme (module M00121, partly present):
(1) L-Glutamate => L-Glutamyl-tRNA(Glu). tRNA(Glu) + L-Glutamate + ATP <=> L-Glutamyl-tRNA(Glu) + Diphosphate + AMP (R05578, EC 6.1.1.17). Catalysed by glutamyl-tRNA synthetase: gltX (LGH82_02080), gltX (LGH82_02835).
(2) L-Glutamyl-tRNA(Glu) => (S)-4-Amino-5-oxopentanoate. Reaction R04109.
(3) (S)-4-Amino-5-oxopentanoate => 5-Aminolevulinate. Reaction R02272.
(4) 5-Aminolevulinate => Porphobilinogen. 2 5-Aminolevulinate <=> Porphobilinogen + 2 H2O (R00036, EC 4.2.1.24). Catalysed by porphobilinogen synthase: hemB (LGH82_08110).
(5) Porphobilinogen => Hydroxymethylbilane. 4 Porphobilinogen + H2O <=> Hydroxymethylbilane + 4 Ammonia (R00084, EC 2.5.1.61). Catalysed by hydroxymethylbilane synthase: hemC (LGH82_20690).
(6) Hydroxymethylbilane => Uroporphyrinogen III. Reaction R03165.
(7) Uroporphyrinogen III => Coproporphyrinogen III. Uroporphyrinogen III <=> Coproporphyrinogen III + 4 CO2 (R03197, EC 4.1.1.37). Catalysed by uroporphyrinogen decarboxylase: hemE (LGH82_19675).
(8) Coproporphyrinogen III => Protoporphyrinogen IX. Coproporphyrinogen III + Oxygen <=> Protoporphyrinogen IX + 2 CO2 + 2 H2O (R03220, EC 1.3.3.3). Catalysed by coproporphyrinogen III oxidase: hemF (LGH82_26810). Alternatively: Coproporphyrinogen III + 2 S-Adenosyl-L-methionine <=> Protoporphyrinogen IX + 2 CO2 + 2 L-Methionine + 2 5'-Deoxyadenosine (R06895, EC 1.3.98.3). Catalysed by oxygen-independent coproporphyrinogen III oxidase: hemN (LGH82_04645).
(9) Protoporphyrinogen IX => Protoporphyrin. Protoporphyrinogen IX + 3 Acceptor <=> Protoporphyrin + 3 Reduced acceptor (R12605, EC 1.3.99.-). Catalysed by protoporphyrinogen IX oxidase: hemJ (LGH82_19680).
(10) Protoporphyrin => Heme. Protoporphyrin + Fe2+ <=> Heme + 2 H+ (R00310, EC 4.98.1.1). Catalysed by protoporphyrin/coproporphyrin ferrochelatase: hemH (LGH82_25720).

Pimeloyl-ACP biosynthesis, BioC-BioH pathway, malonyl-ACP => pimeloyl-ACP (module M00572, partly present):
(1) Malonyl-[acyl-carrier protein] => Malonyl-[acp] methyl ester. Reaction R09543.
(2) Malonyl-[acp] methyl ester => 3-Ketoglutaryl-[acp] methyl ester. Malonyl-[acp] methyl ester + Malonyl-[acyl-carrier protein] <=> 3-Ketoglutaryl-[acp] methyl ester + CO2 + Acyl-carrier protein (R10115, EC 2.3.1.179, 2.3.1.41). Catalysed by 3-oxoacyl-[acyl-carrier-protein] synthase I: fabB (LGH82_14415); 3-oxoacyl-[acyl-carrier-protein] synthase II: LGH82_00865, LGH82_00870, LGH82_04840, LGH82_04845, fabF (LGH82_09435).
(3) 3-Ketoglutaryl-[acp] methyl ester => 3-Hydroxyglutaryl-[acp] methyl ester. 3-Ketoglutaryl-[acp] methyl ester + NADPH + H+ <=> 3-Hydroxyglutaryl-[acp] methyl ester + NADP+ (R10116, EC 1.1.1.100). Catalysed by 3-oxoacyl-[acyl-carrier protein] reductase: LGH82_02095, LGH82_07645, fabG (LGH82_09445), LGH82_12185, LGH82_13550, LGH82_16035, LGH82_18660, LGH82_26580.
(4) 3-Hydroxyglutaryl-[acp] methyl ester => Enoylglutaryl-[acp] methyl ester. 3-Hydroxyglutaryl-[acp] methyl ester <=> Enoylglutaryl-[acp] methyl ester + H2O (R10117, EC 4.2.1.59). Catalysed by 3-hydroxyacyl-[acyl-carrier-protein] dehydratase: fabZ (LGH82_02810).
(5) Enoylglutaryl-[acp] methyl ester => Glutaryl-[acp] methyl ester. Enoylglutaryl-[acp] methyl ester + NADPH + H+ <=> Glutaryl-[acp] methyl ester + NADP+ (R10118, EC 1.3.1.10). Catalysed by enoyl-[acyl-carrier protein] reductase I: fabI (LGH82_11100), fabI (LGH82_14420).
(6) Glutaryl-[acp] methyl ester => 3-Ketopimeloyl-[acp] methyl ester. Glutaryl-[acp] methyl ester + Malonyl-[acyl-carrier protein] <=> 3-Ketopimeloyl-[acp] methyl ester + CO2 + Acyl-carrier protein (R10119, EC 2.3.1.179, 2.3.1.41). Catalysed by 3-oxoacyl-[acyl-carrier-protein] synthase I: fabB; 3-oxoacyl-[acyl-carrier-protein] synthase II: LGH82_00865, LGH82_00870, LGH82_04840, LGH82_04845, fabF.
(7) 3-Ketopimeloyl-[acp] methyl ester => 3-Hydroxypimeloyl-[acp] methyl ester. 3-Ketopimeloyl-[acp] methyl ester + NADPH + H+ <=> 3-Hydroxypimeloyl-[acp] methyl ester + NADP+ (R10120, EC 1.1.1.100). Catalysed by 3-oxoacyl-[acyl-carrier protein] reductase: LGH82_02095, LGH82_07645, fabG, LGH82_12185, LGH82_13550, LGH82_16035, LGH82_18660, LGH82_26580.
(8) 3-Hydroxypimeloyl-[acp] methyl ester => Enoylpimeloyl-[acp] methyl ester. 3-Hydroxypimeloyl-[acp] methyl ester <=> Enoylpimeloyl-[acp] methyl ester + H2O (R10121, EC 4.2.1.59). Catalysed by 3-hydroxyacyl-[acyl-carrier-protein] dehydratase: fabZ.
(9) Enoylpimeloyl-[acp] methyl ester => Pimeloyl-[acyl-carrier protein] methyl ester. Enoylpimeloyl-[acp] methyl ester + NADPH + H+ <=> Pimeloyl-[acyl-carrier protein] methyl ester + NADP+ (R10122, EC 1.3.1.10). Catalysed by enoyl-[acyl-carrier protein] reductase I: fabI.
(10) Pimeloyl-[acyl-carrier protein] methyl ester => Pimeloyl-[acyl-carrier protein]. Reaction R09725.

Cobalamin biosynthesis, cobyrinate a,c-diamide => cobalamin (module M00122, partly present):
(1) Cob(II)yrinate a,c diamide => Adenosyl cobyrinate a,c diamide. 2 ATP + 2 Cob(II)yrinate a,c diamide + [Reduced NADPH---hemoprotein reductase] <=> 2 Triphosphate + 2 Adenosyl cobyrinate a,c diamide + [Oxidized NADPH---hemoprotein reductase] (R12184, EC 2.5.1.17). Catalysed by cob(I)alamin adenosyltransferase: cobO (LGH82_00290).
(2) Adenosyl cobyrinate a,c diamide => Adenosyl cobyrinate hexaamide. Reaction R05225.
(3) Adenosyl cobyrinate hexaamide => Adenosyl cobinamide. ATP + Adenosyl cobyrinate hexaamide + (R)-1-Aminopropan-2-ol <=> ADP + Orthophosphate + Adenosyl cobinamide (R07302, EC 6.3.1.10). Catalysed by cobalamin biosynthesis protein CobC: cobD (LGH82_00300); adenosylcobinamide-phosphate synthase: cbiB (LGH82_00295).
(4) Adenosyl cobinamide => Adenosyl cobinamide phosphate. Adenosyl cobinamide + ATP <=> Adenosyl cobinamide phosphate + ADP (R05221, EC 2.7.1.156). Catalysed by adenosylcobinamide kinase / adenosylcobinamide-phosphate guanylyltransferase: cobU (LGH82_00285). Alternatively: Adenosyl cobinamide + GTP <=> Adenosyl cobinamide phosphate + GDP (R06558, EC 2.7.1.156). Catalysed by adenosylcobinamide kinase / adenosylcobinamide-phosphate guanylyltransferase: cobU.
Alternative to steps 3-4: Adenosyl cobyrinate hexaamide => Adenosyl cobinamide phosphate. Adenosyl cobyrinate hexaamide + D-1-Aminopropan-2-ol O-phosphate + ATP <=> Adenosyl cobinamide phosphate + ADP + Orthophosphate (R06529, EC 6.3.1.10). Catalysed by cobalamin biosynthesis protein CobC: cobD; adenosylcobinamide-phosphate synthase: cbiB.
(5) Adenosyl cobinamide phosphate => Adenosine-GDP-cobinamide. Adenosyl cobinamide phosphate + GTP <=> Adenosine-GDP-cobinamide + Diphosphate (R05222, EC 2.7.7.62). Catalysed by adenosylcobinamide kinase / adenosylcobinamide-phosphate guanylyltransferase: cobU.
(6) New starting compound: Dimethylbenzimidazole => N1-(5-Phospho-alpha-D-ribosyl)-5,6-dimethylbenzimidazole. Reaction R04148.
(7) N1-(5-Phospho-alpha-D-ribosyl)-5,6-dimethylbenzimidazole => alpha-Ribazole. Reaction R04594.
(8) Adenosine-GDP-cobinamide + alpha-Ribazole => Cobamide coenzyme. Cobamide coenzyme + GMP <=> Adenosine-GDP-cobinamide + alpha-Ribazole (R05223, EC 2.7.8.26). Catalysed by adenosylcobinamide-GDP ribazoletransferase: cobS (LGH82_00040).

Cobalamin biosynthesis, aerobic, uroporphyrinogen III => precorrin 2 => cobyrinate a,c-diamide (module M00925, partly present):
(1) Uroporphyrinogen III => Precorrin 2. 2 S-Adenosyl-L-methionine + Uroporphyrinogen III <=> 2 S-Adenosyl-L-homocysteine + Precorrin 2 (R03194, EC 2.1.1.107). Catalysed by uroporphyrin-III C-methyltransferase / precorrin-2 dehydrogenase / sirohydrochlorin ferrochelatase: cysG (LGH82_24755); uroporphyrin-III C-methyltransferase: cobA (LGH82_00050).
(2) Precorrin 2 => Precorrin 3A. S-Adenosyl-L-methionine + Precorrin 2 <=> S-Adenosyl-L-homocysteine + Precorrin 3A + H+ (R03948, EC 2.1.1.130). Catalysed by precorrin-2/cobalt-factor-2 C20-methyltransferase: LGH82_00080.
(3) Precorrin 3A => Precorrin 3B. Reaction R05217.
(4) Precorrin 3B => Precorrin 4. Reaction R05180.
(5) Precorrin 4 => Precorrin 5. S-Adenosyl-L-methionine + Precorrin 4 <=> S-Adenosyl-L-homocysteine + Precorrin 5 (R05181, EC 2.1.1.133). Catalysed by precorrin-4/cobalt-precorrin-4 C11-methyltransferase: cobM (LGH82_00055).
(6) Precorrin 5 => Precorrin 6X. Precorrin 6X + Acetate + S-Adenosyl-L-homocysteine <=> Precorrin 5 + S-Adenosyl-L-methionine + H2O (R05219, EC 2.1.1.152). Catalysed by precorrin-6A synthase: cobF (LGH82_32805).
(7) Precorrin 6X => Precorrin 6Y. Reaction R05150.
(8) Precorrin 6Y => Precorrin 8X. 2 S-Adenosyl-L-methionine + Precorrin 6Y <=> 2 S-Adenosyl-L-homocysteine + Precorrin 8X + CO2 (R05149, EC 2.1.1.132). Catalysed by precorrin-6B C5,15-methyltransferase / cobalt-precorrin-6B C5,C15-methyltransferase: cbiE (LGH82_00065).
(9) Precorrin 8X => Hydrogenobyrinate. Reaction R05177.
(10) Hydrogenobyrinate => Hydrogenobyrinate a,c diamide. Reaction R05224.
(11) Hydrogenobyrinate a,c diamide => Cob(II)yrinate a,c diamide. Hydrogenobyrinate a,c diamide + Cobalt ion + ATP + H2O <=> Cob(II)yrinate a,c diamide + Orthophosphate + ADP + H+ (R05227, EC 6.6.1.2). Catalysed by cobaltochelatase CobN: LGH82_00095; cobaltochelatase CobS: cobS (LGH82_23700); cobaltochelatase CobT: cobT (LGH82_23705).

Ubiquinone biosynthesis, prokaryotes, chorismate (+ polyprenyl-PP) => ubiquinol (module M00117, partly present):
(1) Chorismate <=> 4-Hydroxybenzoate. Reaction R01302.
(2) 4-Hydroxybenzoate + all-trans-Polyprenyl diphosphate => 4-Hydroxy-3-polyprenylbenzoate. all-trans-Polyprenyl diphosphate + 4-Hydroxybenzoate <=> 4-Hydroxy-3-polyprenylbenzoate + Diphosphate (R05000, EC 2.5.1.39). Catalysed by 4-hydroxybenzoate polyprenyltransferase: ubiA (LGH82_11155), ubiA (LGH82_29145).
(3) 4-Hydroxy-3-polyprenylbenzoate => 2-Polyprenylphenol. Reaction R04985.
(4) 2-Polyprenylphenol => 2-Polyprenyl-6-hydroxyphenol. Reaction R08768.
(5) 2-Polyprenyl-6-hydroxyphenol => 2-Polyprenyl-6-methoxyphenol. 2-Polyprenyl-6-hydroxyphenol + S-Adenosyl-L-methionine <=> 2-Polyprenyl-6-methoxyphenol + S-Adenosyl-L-homocysteine (R08769, EC 2.1.1.222). Catalysed by 2-polyprenyl-6-hydroxyphenyl methylase / 3-demethylubiquinone-9 3-methyltransferase: ubiG (LGH82_24135).
(6) 2-Polyprenyl-6-methoxyphenol => 2-Methoxy-6-all-trans-polyprenyl-1,4-benzoquinol. 2-Polyprenyl-6-methoxyphenol + Oxygen <=> 2-Methoxy-6-all-trans-polyprenyl-1,4-benzoquinol + H2O (R12658, EC 1.14.13.-). Catalysed by 2-octaprenyl-6-methoxyphenol hydroxylase: LGH82_04305.
(7) 2-Methoxy-6-all-trans-polyprenyl-1,4-benzoquinol => 5-Methoxy-2-methyl-3-(all-trans-polyprenyl)benzene-1,4-diol. S-Adenosyl-L-methionine + 2-Methoxy-6-all-trans-polyprenyl-1,4-benzoquinol <=> S-Adenosyl-L-homocysteine + 5-Methoxy-2-methyl-3-(all-trans-polyprenyl)benzene-1,4-diol (R09737, EC 2.1.1.201). Catalysed by demethylmenaquinone methyltransferase / 2-methoxy-6-polyprenyl-1,4-benzoquinol methylase: ubiE (LGH82_25250).
(8) 5-Methoxy-2-methyl-3-(all-trans-polyprenyl)benzene-1,4-diol => 3-Demethylubiquinol. Reaction R12067.
(9) 3-Demethylubiquinol => Ubiquinol. S-Adenosyl-L-methionine + 3-Demethylubiquinol <=> S-Adenosyl-L-homocysteine + Ubiquinol (R12657, EC 2.1.1.64). Catalysed by 2-polyprenyl-6-hydroxyphenyl methylase / 3-demethylubiquinone-9 3-methyltransferase: ubiG.

Siroheme biosynthesis, glutamyl-tRNA => siroheme (module M00846, partly present):
(1) L-Glutamyl-tRNA(Glu) => (S)-4-Amino-5-oxopentanoate. Reaction R04109.
(2) (S)-4-Amino-5-oxopentanoate => 5-Aminolevulinate. Reaction R02272.
(3) 5-Aminolevulinate => Porphobilinogen. Reaction R00036 (hemB), as in step 4 of module M00121.
(4) Porphobilinogen => Hydroxymethylbilane. Reaction R00084 (hemC), as in step 5 of module M00121.
(5) Hydroxymethylbilane => Uroporphyrinogen III. Reaction R03165.
(6) Uroporphyrinogen III => Precorrin 2. Reaction R03194 (cysG, cobA), as in step 1 of module M00925.
(7) Precorrin 2 => Sirohydrochlorin. Precorrin 2 + NAD+ <=> Sirohydrochlorin + NADH + H+ (R03947, EC 1.3.1.76). Catalysed by uroporphyrin-III C-methyltransferase / precorrin-2 dehydrogenase / sirohydrochlorin ferrochelatase: cysG.
(8) Sirohydrochlorin => Siroheme. Siroheme + 2 H+ <=> Fe2+ + Sirohydrochlorin (R02864, EC 4.99.1.4). Catalysed by uroporphyrin-III C-methyltransferase / precorrin-2 dehydrogenase / sirohydrochlorin ferrochelatase: cysG.

Pyrimidine ribonucleotide biosynthesis, UMP => UDP/UTP,CDP/CTP (module M00052, partly present):
(1) UMP <=> UDP. ATP + UMP <=> ADP + UDP (R00158, EC 2.7.4.22). Catalysed by uridylate kinase: pyrH (LGH82_02775).
(2) UDP <=> UTP. ATP + UDP <=> ADP + UTP (R00156, EC 2.7.4.6). Catalysed by nucleoside-diphosphate kinase: ndk.
(3) UTP => CTP. Reaction R00571 or R00573.
(4) CTP <=> CDP. ATP + CDP <=> ADP + CTP (R00570, EC 2.7.4.6). Catalysed by nucleoside-diphosphate kinase: ndk.

Pantothenate biosynthesis, valine/L-aspartate => pantothenate (module M00119, partly present):
(1) L-Valine <=> 3-Methyl-2-oxobutanoic acid. L-Valine + 2-Oxoglutarate <=> 3-Methyl-2-oxobutanoic acid + L-Glutamate (R01214, EC 2.6.1.42). Catalysed by branched-chain amino acid aminotransferase: LGH82_10215.
(2) 3-Methyl-2-oxobutanoic acid => 2-Dehydropantoate. 5,10-Methylenetetrahydrofolate + 3-Methyl-2-oxobutanoic acid + H2O <=> Tetrahydrofolate + 2-Dehydropantoate (R01226, EC 2.1.2.11). Catalysed by 3-methyl-2-oxobutanoate hydroxymethyltransferase: panB (LGH82_06645).
(3) 2-Dehydropantoate => (R)-Pantoate. Reaction R02472.
(4) New starting compound: L-Aspartate => beta-Alanine. Reaction R00489.
(5) (R)-Pantoate + beta-Alanine => Pantothenate. ATP + (R)-Pantoate + beta-Alanine <=> AMP + Diphosphate + Pantothenate (R02473, EC 6.3.2.1). Catalysed by pantoate--beta-alanine ligase: panC (LGH82_06650).

C1-unit interconversion, prokaryotes (module M00140, partly present):
(1) Tetrahydrofolate => 5,10-Methylenetetrahydrofolate. 5,10-Methylenetetrahydrofolate + Glycine + H2O <=> Tetrahydrofolate + L-Serine (R00945, EC 2.1.2.1). Catalysed by glycine hydroxymethyltransferase: LGH82_08070.
(2) 5,10-Methylenetetrahydrofolate <=> 5,10-Methenyltetrahydrofolate. Reaction R01220.
(3) 5,10-Methenyltetrahydrofolate <=> 10-Formyltetrahydrofolate. Reaction R01655.
(4) 10-Formyltetrahydrofolate => Tetrahydrofolate. Tetrahydrofolate + Formate + ATP <=> ADP + Orthophosphate + 10-Formyltetrahydrofolate (R00943, EC 6.3.4.3). Catalysed by formate--tetrahydrofolate ligase: LGH82_26670.

Further reactions:
Cobalt-sirohydrochlorin => Cobalt-factor III. Cobalt-sirohydrochlorin + S-Adenosyl-L-methionine <=> Cobalt-factor III + S-Adenosyl-L-homocysteine (R05808, EC 2.1.1.151). Catalysed by precorrin-2/cobalt-factor-2 C20-methyltransferase: LGH82_00080.
Cobalt-precorrin 4 => Cobalt-precorrin 5A. Cobalt-precorrin 4 + S-Adenosyl-L-methionine <=> Cobalt-precorrin 5A + S-Adenosyl-L-homocysteine (R05810, EC 2.1.1.271). Catalysed by precorrin-4/cobalt-precorrin-4 C11-methyltransferase: cobM.
Cobalt-dihydro-precorrin 6 => Cobalt-precorrin 7. Cobalt-dihydro-precorrin 6 + S-Adenosyl-L-methionine <=> Cobalt-precorrin 7 + S-Adenosyl-L-homocysteine + CO2 (R07774, EC 2.1.1.196). Catalysed by precorrin-6B C5,15-methyltransferase / cobalt-precorrin-6B C5,C15-methyltransferase: cbiE.
Cobalt-precorrin 7 => Cobalt-precorrin 8. Cobalt-precorrin 7 + S-Adenosyl-L-methionine <=> Cobalt-precorrin 8 + S-Adenosyl-L-homocysteine (R07775, EC 2.1.1.289). Catalysed by precorrin-6B C5,15-methyltransferase / cobalt-precorrin-6B C5,C15-methyltransferase: cbiE.
GTP => 2,5-Diamino-6-(5-phospho-D-ribosylamino)pyrimidin-4(3H)-one. GTP + 4 H2O <=> Formate + 2,5-Diamino-6-(5-phospho-D-ribosylamino)pyrimidin-4(3H)-one + 2 Orthophosphate (R00425, EC 3.5.4.25). Catalysed by 3,4-dihydroxy 2-butanone 4-phosphate synthase / GTP cyclohydrolase II: ribB (LGH82_11080).
2,5-Diamino-6-(5-phospho-D-ribosylamino)pyrimidin-4(3H)-one => 5-Amino-6-(5'-phosphoribosylamino)uracil. 2,5-Diamino-6-(5-phospho-D-ribosylamino)pyrimidin-4(3H)-one + H2O <=> 5-Amino-6-(5'-phosphoribosylamino)uracil + Ammonia (R03459, EC 3.5.4.26). Catalysed by diaminohydroxyphosphoribosylaminopyrimidine deaminase / 5-amino-6-(5-phosphoribosylamino)uracil reductase: ribD (LGH82_08050).
5-Amino-6-(5'-phosphoribosylamino)uracil => 5-Amino-6-(5'-phospho-D-ribitylamino)uracil. 5-Amino-6-(5'-phospho-D-ribitylamino)uracil + NADP+ <=> 5-Amino-6-(5'-phosphoribosylamino)uracil + NADPH + H+ (R03458, EC 1.1.1.193). Catalysed by diaminohydroxyphosphoribosylaminopyrimidine deaminase / 5-amino-6-(5-phosphoribosylamino)uracil reductase: ribD.
D-Ribulose 5-phosphate => L-3,4-Dihydroxybutan-2-one 4-phosphate. D-Ribulose 5-phosphate <=> L-3,4-Dihydroxybutan-2-one 4-phosphate + Formate (R07281, EC 4.1.99.12). Catalysed by 3,4-dihydroxy 2-butanone 4-phosphate synthase / GTP cyclohydrolase II: ribB.
Demethylmenaquinol => Menaquinol. Demethylmenaquinol + S-Adenosyl-L-methionine <=> Menaquinol + S-Adenosyl-L-homocysteine (R09736, EC 2.1.1.163). Catalysed by demethylmenaquinone methyltransferase / 2-methoxy-6-polyprenyl-1,4-benzoquinol methylase: ubiE.
Coproporphyrin III => Fe-coproporphyrin III. Fe-coproporphyrin III + 2 H+ <=> Coproporphyrin III + Fe2+ (R11329, EC 4.99.1.9). Catalysed by protoporphyrin/coproporphyrin ferrochelatase: hemH.
L-Tryptophan => L-Formylkynurenine. L-Tryptophan + Oxygen <=> L-Formylkynurenine (R00678, EC 1.13.11.11). Catalysed by tryptophan 2,3-dioxygenase: kynA (LGH82_02995).
3-Hydroxy-L-kynurenine => 3-Hydroxyanthranilate. 3-Hydroxy-L-kynurenine + H2O <=> 3-Hydroxyanthranilate + L-Alanine (R02668, EC 3.7.1.3). Catalysed by kynureninase: kynU (LGH82_02990).
Glycine => 5-Aminolevulinate. Succinyl-CoA + Glycine <=> 5-Aminolevulinate + CoA + CO2 (R00830, EC 2.3.1.37). Catalysed by 5-aminolevulinate synthase: hemA (LGH82_04950), hemA (LGH82_13780).
7,8-Dihydroneopterin => 6-(Hydroxymethyl)-7,8-dihydropterin. 7,8-Dihydroneopterin <=> Glycolaldehyde + 6-(Hydroxymethyl)-7,8-dihydropterin (R03504, EC 4.1.2.25). Catalysed by 7,8-dihydroneopterin aldolase/epimerase/oxygenase: folB (LGH82_02175).
6-(Hydroxymethyl)-7,8-dihydropterin => Dihydropteroate. 6-(Hydroxymethyl)-7,8-dihydropterin + 4-Aminobenzoate <=> Dihydropteroate + H2O (R03066, EC 2.5.1.15). Catalysed by dihydropteroate synthase: folP (LGH82_02170).
6-Hydroxymethyl-7,8-dihydropterin diphosphate => Dihydropteroate. 6-Hydroxymethyl-7,8-dihydropterin diphosphate + 4-Aminobenzoate <=> Diphosphate + Dihydropteroate (R03067, EC 2.5.1.15). Catalysed by dihydropteroate synthase: folP.
O-Phospho-4-hydroxy-L-threonine => 2-Amino-3-oxo-4-phosphonooxybutyrate. O-Phospho-4-hydroxy-L-threonine + NAD+ <=> 2-Amino-3-oxo-4-phosphonooxybutyrate + NADH + H+ (R05681, EC 1.1.1.262). Catalysed by 4-hydroxythreonine-4-phosphate dehydrogenase: pdxA (LGH82_09410).
2-Amino-3-oxo-4-phosphonooxybutyrate => 3-Amino-2-oxopropyl phosphate. 2-Amino-3-oxo-4-phosphonooxybutyrate <=> 3-Amino-2-oxopropyl phosphate + CO2 (R07406, EC 1.1.1.262). Catalysed by 4-hydroxythreonine-4-phosphate dehydrogenase: pdxA.
Pyridoxine phosphate => Pyridoxal phosphate. Pyridoxine phosphate + Oxygen <=> Hydrogen peroxide + Pyridoxal phosphate (R00278, EC 1.4.3.5). Catalysed by pyridoxamine 5'-phosphate oxidase: pdxH (LGH82_11115).
L-Glutamine => Carbamoyl phosphate. 2 ATP + L-Glutamine + HCO3- + H2O <=> 2 ADP + Orthophosphate + L-Glutamate + Carbamoyl phosphate (R00575, EC 6.3.5.5). Catalysed by carbamoyl-phosphate synthase large subunit: carB (LGH82_27680); carbamoyl-phosphate synthase small subunit: carA (LGH82_27835).
N-Carbamoyl-L-aspartate => (S)-Dihydroorotate. (S)-Dihydroorotate + H2O <=> N-Carbamoyl-L-aspartate (R01993, EC 3.5.2.3). Catalysed by dihydroorotase: LGH82_09690, LGH82_19860.
Orotate + 5-Phospho-alpha-D-ribose 1-diphosphate => Orotidine 5'-phosphate. Orotidine 5'-phosphate + Diphosphate <=> Orotate + 5-Phospho-alpha-D-ribose 1-diphosphate (R01870, EC 2.4.2.10). Catalysed by orotate phosphoribosyltransferase: pyrE (LGH82_09820).
Orotidine 5'-phosphate => UMP. Orotidine 5'-phosphate <=> UMP + CO2 (R00965, EC 4.1.1.23). Catalysed by orotidine-5'-phosphate decarboxylase: pyrF (LGH82_19270).
Iminoaspartate => Quinolinate. Quinolinate + 2 H2O + Orthophosphate <=> Iminoaspartate + Glycerone phosphate (R04292, EC 2.5.1.72). Catalysed by quinolinate synthase: nadA (LGH82_17385).
Pantothenate => D-4'-Phosphopantothenate. ATP + Pantothenate <=> ADP + D-4'-Phosphopantothenate (R03018, EC 2.7.1.33). Catalysed by type I pantothenate kinase: coaA (LGH82_16960).
Dephospho-CoA => CoA. ATP + Dephospho-CoA <=> ADP + CoA (R00130, EC 2.7.1.24). Catalysed by dephospho-CoA kinase: coaE (LGH82_19655).
GTP => (8S)-3',8-Cyclo-7,8-dihydroguanosine 5'-triphosphate. GTP + S-Adenosyl-L-methionine + Reduced acceptor <=> (8S)-3',8-Cyclo-7,8-dihydroguanosine 5'-triphosphate + 5'-Deoxyadenosine + L-Methionine + Acceptor (R09394, EC 4.1.99.22). Catalysed by GTP 3',8-cyclase: moaA (LGH82_04425).
(8S)-3',8-Cyclo-7,8-dihydroguanosine 5'-triphosphate => Precursor Z. (8S)-3',8-Cyclo-7,8-dihydroguanosine 5'-triphosphate + H2O <=> Precursor Z + Diphosphate (R11372, EC 4.6.1.17). Catalysed by cyclic pyranopterin monophosphate synthase: moaC (LGH82_03015).
Molybdopterin => Adenylated molybdopterin. ATP + Molybdopterin <=> Diphosphate + Adenylated molybdopterin (R09726, EC 2.7.7.75). Catalysed by molybdopterin adenylyltransferase: moaB (LGH82_11265); molybdopterin adenylyltransferase: mog (LGH82_05605).
3-Aminopropanal => beta-Alanine. 3-Aminopropanal + NAD+ + H2O <=> beta-Alanine + NADH + H+ (R00904, EC 1.2.1.3). Catalysed by aldehyde dehydrogenase (NAD+): LGH82_29285.
gamma-L-Glutamyl-L-cysteine => Glutathione. ATP + gamma-L-Glutamyl-L-cysteine + Glycine <=> ADP + Orthophosphate + Glutathione (R00497, EC 6.3.2.3). Catalysed by glutathione synthase: gshB (LGH82_19205).
Phylloquinone => Phylloquinol. Phylloquinone + NADH + H+ <=> Phylloquinol + NAD+ (R03816, EC 1.6.5.2). Catalysed by NAD(P)H dehydrogenase (quinone): wrbA (LGH82_06890).
Heme => Heme O. Heme + H2O + trans,trans-Farnesyl diphosphate <=> Heme O + Diphosphate (R07411, EC 2.5.1.141). Catalysed by heme o synthase: LGH82_10865.
GTP => 7,8-Dihydroneopterin 3'-triphosphate. GTP + H2O <=> 7,8-Dihydroneopterin 3'-triphosphate + Formate (R00424, EC 3.5.4.16). Catalysed by GTP cyclohydrolase IA: folE (LGH82_01570).
Menaquinone => Menaquinol. Menaquinone + H+ + NADH <=> Menaquinol + NAD+ (R02964, EC 1.6.5.2). Catalysed by NAD(P)H dehydrogenase (quinone): wrbA.
UDP-glucuronate <=> UDP-D-galacturonate (R01385, EC 5.1.3.6). Catalysed by UDP-glucuronate 4-epimerase: LGH82_10735.
Enzyme N6-(dihydrolipoyl)lysine <=> Enzyme N6-(lipoyl)lysine. Enzyme N6-(dihydrolipoyl)lysine + NAD+ <=> Enzyme N6-(lipoyl)lysine + NADH + H+ (R07618, EC 1.8.1.4). Catalysed by dihydrolipoyl dehydrogenase: lpdA (LGH82_04090), lpdA (LGH82_18715), lpdA (LGH82_19740), lpdA (LGH82_20420).
Pyridoxal <=> Pyridoxal phosphate. ATP + Pyridoxal <=> ADP + Pyridoxal phosphate (R00174, EC 2.7.1.35). Catalysed by pyridoxine kinase: pdxY (LGH82_21510).
L-Methionine => S-Adenosyl-L-methionine. Orthophosphate + Diphosphate + S-Adenosyl-L-methionine <=> ATP + L-Methionine + H2O (R00177, EC 2.5.1.6). Catalysed by S-adenosylmethionine synthetase: metK (LGH82_14495).
Nicotinamide => Nicotinate. Nicotinamide + H2O <=> Nicotinate + Ammonia (R01268, EC 3.5.1.19). Catalysed by nicotinamidase/pyrazinamidase: pncA (LGH82_18010).
Nicotinate => Nicotinate D-ribonucleotide. Nicotinate D-ribonucleotide + Diphosphate + ADP + Orthophosphate <=> Nicotinate + 5-Phospho-alpha-D-ribose 1-diphosphate + ATP + H2O + H+ (R01724, EC 6.3.4.21). Catalysed by nicotinate phosphoribosyltransferase: pncB (LGH82_18050).
Cob(I)alamin => Cobamide coenzyme. ATP + Cob(I)alamin <=> Triphosphate + Cobamide coenzyme (R01492, EC 2.5.1.17). Catalysed by cob(I)alamin adenosyltransferase: cobO.
Pyridoxine <=> Pyridoxine phosphate. ATP + Pyridoxine <=> ADP + Pyridoxine phosphate (R01909, EC 2.7.1.35). Catalysed by pyridoxine kinase: pdxY.
Reduced FMN => Dimethylbenzimidazole. Reduced FMN + Oxygen <=> Dimethylbenzimidazole + D-Erythrose 4-phosphate + H2O (R09083, EC 1.13.11.79). Catalysed by 5,6-dimethylbenzimidazole synthase: bluB (LGH82_09265).

Other genes on the map:
folK (LGH82_02180): 2-amino-4-hydroxy-6-hydroxymethyldihydropteridine diphosphokinase [K00950; EC 2.7.6.3]

Modules complete in this genome:
Adenine ribonucleotide biosynthesis, IMP => ADP,ATP (M00049)
